Galactose metabolism in Brevibacillus laterosporus LMG 15441
Subsystem of KBase model GCF_000219535.2, a genome-scale metabolic model of Brevibacillus laterosporus LMG 15441. It holds 3 reactions and 5 genes.
The model file names no subsystems; reactions are grouped by the subsystem or pathway that their identifiers have in BiGG, VMH, KEGG or MetaCyc, so a group may be only a fragment of its pathway.

- ATP + D-Tagatose 6-phosphate ⇌ ADP + H+ + D-Tagatose 1,6-biphosphate in the cytosol. ATP:D-tagatose-6-phosphate 1-phosphotransferase (EC 2.7.1.11, 2.7.1.144, 2.7.1.56), encoded by BRLA_RS04240 or BRLA_RS04460.
- D-Tagatose 1,6-biphosphate ⇌ Glycerone-phosphate + Glyceraldehyde3-phosphate in the cytosol. D-tagatose 1,6-bisphosphate D-glyceraldehyde-3-phosphate-lyase (glycerone-phosphate-forming) (EC 4.1.2.40), encoded by BRLA_RS12770.
- UDP-glucose ⇌ UDP-galactose in the cytosol. UDPglucose 4-epimerase (EC 5.1.3.2), encoded by BRLA_RS09660 and BRLA_RS01510.

Genes: BRLA_RS04240, BRLA_RS04460, BRLA_RS09660, BRLA_RS01510, BRLA_RS12770